Path2Models BMID000000140765: Glycerophospholipid metabolism
Organism: Agrobacterium tumefaciens (strain C58 / ATCC 33970)
27 reactions and 21 genes.
The model assigns no subsystems; reactions are grouped by the KEGG pathway of their KEGG reaction, so a group may be only a fragment of its pathway. Arrows are two-way because the pipeline did not curate directions.

1. CDP-diacylglycerol:L-serine 3-phosphatidyltransferase, EC 2.7.8.8
   H(+) + CMP + 3-sn-phosphatidyl-L-serine <=> a CDP-diacylglycerol + L-serine  (intracellular)
   Genes: pssA [Atu1062]
   KEGG R01800

2. CDP-diacylglycerol:choline O-phosphatidyltransferase, EC 2.7.8.24
   H(+) + a 1,2-diacyl-sn-glycero-3-phosphocholine + CMP <=> a CDP-diacylglycerol + choline  (intracellular)
   Genes: pcsA [Atu1793]
   KEGG R05794

3. CTP:phosphatidate cytidyltransferase, EC 2.7.7.41
   H(+) + diphosphate(3-) + a CDP-diacylglycerol <=> H(+) + a 1,2-diacylglycerol-3-phosphate + CTP(3-)  (intracellular)
   Genes: ATU_RS06805 [Atu1379]
   KEGG R01799

4. acyl-CoA:1-acyl-sn-glycerol-3-phosphate 2-O-acyltransferase, EC 2.3.1.51
   a 1,2-diacylglycerol-3-phosphate + CoA <=> 1-acyl-sn-glycerol 3-phosphate + acyl-CoA  (intracellular)
   Genes: olsA [Atu0355] or ATU_RS16750 [Atu3609]
   KEGG R02241

5. acyl-CoA:sn-glycerol-3-phosphate 1-O-acyltransferase, EC 2.3.1.15
   CoA + 1-acyl-sn-glycerol 3-phosphate <=> acyl-CoA + sn-glycerol 3-phosphate(2-)  (intracellular)
   Genes: plsX [Atu1178] or plsY [Atu1306]
   KEGG R00851

6. sn-Glycero-3-phosphoethanolamine glycerophosphohydrolase, EC 3.1.4.2, 3.1.4.46
   H2O + sn-glycero-3-phosphoethanolamine zwitterion <=> H(+) + ethanolamine + sn-glycerol 3-phosphate(2-)  (intracellular)
   Genes: ugpQ [Atu4212] or ATU_RS23705 [Atu6144]
   KEGG R01470

7. L-1-phosphatidylethanolamine:L-serine phosphatidyltransferase, EC 2.7.8.29
   ethanolamine + 3-sn-phosphatidyl-L-serine <=> sn-glycero-3-phosphoethanolamine zwitterion + L-serine  (intracellular)
   Genes: ATU_RS05265 [Atu1063]
   KEGG R07376

8. 1-Acyl-sn-glycero-3-phosphoethanolamine aldehydohydrolase, EC 3.1.1.5
   H2O + 1-acyl-sn-glycero-3-phosphoethanolamine <=> H(+) + sn-glycero-3-phosphoethanolamine zwitterion + fatty acid anion  (intracellular)
   Genes: ATU_RS18095 [Atu3886]
   KEGG R03416

9. L-2-Lysophosphatidylethanolamine aldehydohydrolase, EC 3.1.1.5
   H2O + 2-acyl-sn-glycero-3-phosphoethanolamine <=> sn-glycero-3-phosphoethanolamine zwitterion + fatty acid anion  (intracellular)
   Genes: ATU_RS18095 [Atu3886]
   KEGG R03417

10. R02744, EC 3.1.1.5
   H2O + 2-acylglycerophosphocholine <=> H(+) + L-alpha-glycerophosphocholine + fatty acid anion  (intracellular)
   Genes: ATU_RS18095 [Atu3886]
   KEGG R02744, R02747

11. 1-Acyl-sn-glycero-3-phosphocholine acylhydrolase, EC 3.1.1.4, 3.1.1.5
   H2O + 1-acylglycerophosphocholine <=> L-alpha-glycerophosphocholine + fatty acid anion  (intracellular)
   Genes: ATU_RS18095 [Atu3886]
   KEGG R02746, R07291

12. sn-Glycero-3-phosphocholine glycerophosphohydrolase, EC 3.1.4.2, 3.1.4.46
   H2O + L-alpha-glycerophosphocholine <=> H(+) + sn-glycerol 3-phosphate(2-) + choline  (intracellular)
   Genes: ugpQ [Atu4212] or ATU_RS23705 [Atu6144]
   KEGG R01030

13. sn-Glycerol-3-phosphate:NAD+ 2-oxidoreductase, EC 1.1.1.261, 1.1.1.8, 1.1.1.94
   H(+) + NADH(2-) + glycerone phosphate <=> sn-glycerol 3-phosphate(2-) + NAD(+)  (intracellular)
   Genes: ATU_RS12900 [Atu2650]
   KEGG R00842

14. sn-Glycerol-3-phosphate:NADP+ 2-oxidoreductase, EC 1.1.1.261, 1.1.1.94
   H(+) + NADPH + glycerone phosphate <=> NADP(+) + sn-glycerol 3-phosphate(2-)  (intracellular)
   Genes: ATU_RS12900 [Atu2650]
   KEGG R00844

15. sn-Glycerol-3-phosphate:(acceptor) 2-oxidoreductase, EC 1.1.5.3, 1.1.99.5
   H(+) + sn-glycerol 3-phosphate(2-) + FAD <=> H(+) + FADH2 + glycerone phosphate  (intracellular)
   Genes: ATU_RS16595 [Atu3578] or ATU_RS18045 [Atu3876] or ATU_RS18155 [Atu3897]
   KEGG R00848

16. CDP-diacylglycerol:sn-glycerol-3-phosphate 3-phosphatidyltransferase, EC 2.7.8.5
   H(+) + CMP + 3-(3-sn-phosphatidyl)-sn-glycerol 1-phosphate <=> a CDP-diacylglycerol + sn-glycerol 3-phosphate(2-)  (intracellular)
   Genes: pgsA [Atu1128]
   KEGG R01801

17. CDP-diacylglycerol:phosphatidylglycerol 3-phosphatidyltransferase, EC 2.7.8.-, 2.7.8.5
   H(+) + CMP + a cardiolipin <=> a CDP-diacylglycerol + sn-glycerol 3-phosphate(2-)  (intracellular)
   Genes: ATU_RS12115 [Atu2486]
   KEGG R02030

18. R07390, EC 2.7.8.-
   alditol + a cardiolipin <=> 2 sn-glycerol 3-phosphate(2-)  (intracellular)
   Genes: ATU_RS12115 [Atu2486]
   KEGG R07390

19. Phsophatidyl-L-serine carboxy-lyase, EC 4.1.1.65
   H(+) + 3-sn-phosphatidyl-L-serine <=> CO(2) + sn-glycero-3-phosphoethanolamine zwitterion  (intracellular)
   Genes: ATU_RS05265 [Atu1063]
   KEGG R02055

20. S-Adenosyl-L-methionine:phosphatidylethanolamine N-methyltransferase, EC 2.1.1.17
   H(+) + S-adenosyl-L-homocysteine + phosphatidyl-N-methylethanolamine <=> S-adenosyl-L-methionine + sn-glycero-3-phosphoethanolamine zwitterion  (intracellular)
   Genes: pmtA [Atu0300]
   KEGG R02056

21. S-Adenosyl-L-methionine:phosphatidyl-N-dimethylethanolamine N-methyltransferase, EC 2.1.1.16, 2.1.1.71
   H(+) + a 1,2-diacyl-sn-glycero-3-phosphocholine + S-adenosyl-L-homocysteine <=> S-adenosyl-L-methionine + phosphatidyl-N,N-dimethylethanolamine  (intracellular)
   Genes: pmtA [Atu0300]
   KEGG R01320

22. S-Adenosyl-L-methionine:phosphatidyl-N-methylethanolamine N-methyltransferase, EC 2.1.1.16, 2.1.1.71
   H(+) + S-adenosyl-L-homocysteine + phosphatidyl-N,N-dimethylethanolamine <=> S-adenosyl-L-methionine + phosphatidyl-N-methylethanolamine  (intracellular)
   Genes: pmtA [Atu0300]
   KEGG R03424

23. S-adenosyl-L-methionine:1,2-diacyl-sn-glycerol 3-amino-3-carboxypropyltransferase
   H(+) + a diacylglycerolhomoserine + 5'-S-methyl-5'-thioadenosine <=> S-adenosyl-L-methionine + 1,2-diacyl-sn-glycerol  (intracellular)
   Genes: ATU_RS10345 [Atu2119]
   KEGG R09072

24. ATP:1,2-diacylglycerol 3-phosphotransferase, EC 2.7.1.107
   H(+) + a 1,2-diacylglycerol-3-phosphate + ADP <=> ATP + 1,2-diacyl-sn-glycerol  (intracellular)
   Genes: ATU_RS09235 [Atu1889]
   KEGG R02240

25. 1,2-diacyl-sn-glycerol 3-phosphate phosphohydrolase, EC 3.1.3.4, 3.1.3.81
   1,2-diacyl-sn-glycerol + phosphate <=> a 1,2-diacylglycerol-3-phosphate + H2O  (intracellular)
   Genes: ATU_RS09235 [Atu1889]
   KEGG R02239

26. CTP:1,2-diacyl-sn-glycerol 3-phosphotransferase, EC 2.7.1.174
   H(+) + a 1,2-diacylglycerol-3-phosphate + CDP <=> 1,2-diacyl-sn-glycerol + CTP(3-)  (intracellular)
   Genes: ATU_RS09235 [Atu1889]
   KEGG R09944

27. S-adenosylmethionine:diacylglycerylhomoserine N-methyltransferase (diacylglyceryl-N,N,N-trimethylhomoserine-forming)
   3 H(+) + a diacylglyceryl-N,N,N-trimethylhomoserine + 3 S-adenosyl-L-homocysteine <=> a diacylglycerolhomoserine + 3 S-adenosyl-L-methionine  (intracellular)
   Genes: ATU_RS10350 [Atu2120]
   KEGG R09073